# Bacterial secretion system - Colwellia sp. Arc7-D
KEGG pathway cola03070
Organism: Colwellia sp. Arc7-D (Prokaryotes > Bacteria > other Gammaproteobacteria > Colwellia)
The steps and any description are KEGG's general ones. This genome's genes are matched to them by orthology.
Only part of this genome's gene assignments is listed here.
Class: Environmental Information Processing > Membrane transport

Gram-negative bacteria secrete a wide range of proteins whose functions include biogenesis of organelles, such as pilli and flagella, nutrient acquisition, virulence, and efflux of drugs and other toxins. Six distinct secretion systems have been shown to mediate protein export through the inner and outer membranes of Gram-negative bacteria. These pathways are highly conserved throughout the Gram-negative bacterial species. In Gram-positive bacteria, secreted proteins are commonly translocated across the single membrane by the Sec pathway or the two-arginine (Tat) pathway.

## Genes
gspC (DBO93_02125): general secretion pathway protein C [K02452]
gspD (DBO93_02130): general secretion pathway protein D [K02453]
gspE (DBO93_02135): general secretion pathway protein E [K02454; EC 7.4.2.8]
gspF (DBO93_02140): general secretion pathway protein F [K02455]
gspG (DBO93_02145): general secretion pathway protein G [K02456]
gspH (DBO93_02150): general secretion pathway protein H [K02457]
gspI (DBO93_02155): general secretion pathway protein I [K02458]
gspJ (DBO93_02160): general secretion pathway protein J [K02459]
gspL (DBO93_02170): general secretion pathway protein L [K02461]
DBO93_01320: protein-export chaperone SecB [K03071]
secF (DBO93_12975): preprotein translocase subunit SecF [K03074]
tatC (DBO93_18200): sec-independent protein translocase protein TatC [K03118]
DBO93_18640: membrane protein insertase YidC [K03217]
